One subsystem of AGORA2 Leuconostoc citreum LBAE C10, a genome-scale metabolic model of Leuconostoc citreum LBAE C10, version 2.01: 4 reactions and 5 genes.
Reactions are grouped by the subsystem they have in other AGORA2 strains.

- Adenine + 5-Phospho-alpha-D-ribose 1-diphosphate -> AMP + Diphosphate in the cytoplasm. Adenine Phosphoribosyltransferase (EC 2.4.2.7, 2.4.2.8), encoded by LEUCOC10_RS08190.
- Guanine + 5-Phospho-alpha-D-ribose 1-diphosphate -> GMP + Diphosphate in the cytoplasm. Guanine Phosphoribosyltransferase (EC 2.4.2.22, 2.4.2.7, 2.4.2.8), encoded by LEUCOC10_RS04725 or LEUCOC10_RS08635.
- Hypoxanthine + 5-Phospho-alpha-D-ribose 1-diphosphate -> IMP + Diphosphate in the cytoplasm. Hypoxanthine Phosphoribosyltransferase (Hypoxanthine) (EC 2.4.2.8), encoded by LEUCOC10_RS08635 or LEUCOC10_RS04725.
- 5-Phospho-alpha-D-ribose 1-diphosphate + uracil -> Diphosphate + UMP in the cytoplasm. uracil phosphoribosyltransferase (EC 2.4.2.9), encoded by LEUCOC10_RS03670 and (LEUCOC10_RS03670 or LEUCOC10_RS02765).

Genes: LEUCOC10_RS08190, LEUCOC10_RS04725, LEUCOC10_RS08635, LEUCOC10_RS03670, LEUCOC10_RS02765

Subsystem: Nucleotide salvage pathway